One subsystem of 2020964.0 (lanl/friendlyNets), a genome-scale metabolic model of Bifidobacterium margollesii: 19 reactions and 19 genes.
The model file names no subsystems; reactions are grouped by the subsystem or pathway that their identifiers have in BiGG, VMH, KEGG or MetaCyc, so a group may be only a fragment of its pathway.

1. acetyl-CoA:L-serine O-acetyltransferase, EC 2.3.1.30
   Acetyl-CoA + L-Serine → CoA + O-Acetyl-L-serine  (cytosol)
   Genes: WP_101617120.1

2. L-Cysteine hydrogen-sulfide-lyase (deaminating; pyruvate-forming), EC 4.1.99.1, 4.4.1.1, 4.4.1.28
   H2O + L-Cysteine → NH3 + Pyruvate + H+ + H2S  (cytosol)
   Genes: WP_101615944.1 or WP_101616262.1

3. O4-succinyl-L-homoserine:hydrogen sulfide S-(3-amino-3-carboxypropyl)transferase, EC 2.5.1.-, 2.5.1.48
   H2S + O-Succinyl-L-homoserine → Succinate + Homocysteine  (cytosol)
   Genes: WP_101617312.1 or WP_101615299.1

4. O-Succinyl-L-homoserine succinate-lyase (adding cysteine), EC 2.5.1.48, 4.2.99.9
   L-Cysteine + O-Succinyl-L-homoserine ⇌ Succinate + H+ + (2R)-2-azaniumyl-4-{[(2R)-2-azaniumyl-2-carboxylatoethyl]sulfanyl}butanoate  (cytosol)
   Genes: WP_101617312.1 or WP_101615299.1

5. S-Adenosyl-L-methionine:L-homocysteine S-methyltransferase, EC 2.1.1.10
   S-Adenosyl-L-methionine + Homocysteine → L-Methionine + S-Adenosyl-homocysteine + H+  (cytosol)
   Genes: WP_165782784.1

6. S-Adenosyl-L-homocysteine homocysteinylribohydrolase, EC 3.2.2.9
   H2O + S-Adenosyl-homocysteine ⇌ Adenine + S-Ribosylhomocysteine  (cytosol)
   Genes: WP_101614498.1

7. Methylthioadenosine methylthioribohydrolase, EC 3.2.2.16, 3.2.2.9
   5-Methylthioadenosine + H2O ⇌ Adenine + 5-Methylthio-D-ribose  (cytosol)
   Genes: WP_101614498.1 and WP_101614498.1

8. S-Adenosyl-L-homocysteine hydrolase, EC 3.3.1.1
   H2O + S-Adenosyl-homocysteine → Homocysteine + Adenosine  (cytosol)

9. 5-Methyltetrahydropteroyltri-L-glutamate:L-homocysteine S-methyltransferase, EC 2.1.1.14
   Homocysteine + 5-Methyltetrahydropteroyltri-L-glutamate ⇌ L-Methionine + Tetrahydropteroyltri-L-glutamate  (cytosol)
   Genes: WP_101616526.1

10. ATP:L-methionine S-adenosyltransferase, EC 2.5.1.6
   H2O + ATP + L-Methionine → Phosphate + PPi + S-Adenosyl-L-methionine + H+  (cytosol)
   Genes: WP_101618254.1

11. L-methionine:oxidized-thioredoxin S-oxidoreductase, EC 1.8.4.13, 1.8.4.14
   H2O + L-Methionine + trdox ⇌ L-Methionine S-oxide + trdrd  (cytosol)
   Genes: WP_243390320.1

12. O-acetyl-L-homoserine acetate-lyase (L-homocysteine forming)
   H2S2O3 + O-Acetyl-L-homoserine + trdrd → Sulfite + Acetate + H+ + Homocysteine + trdox  (cytosol)
   Genes: WP_101617312.1 or WP_101615299.1

13. 3-Mercaptopyruvate:cyanide sulfurtransferase, EC 2.8.1.2
   Sulfite + Mercaptopyruvate → Pyruvate + H2S2O3  (cytosol)

14. L-methionine methanethiol-lyase (deaminating;2-oxobutanoate-forming), EC 4.4.1.11
   H2O + L-Methionine ⇌ MTTL + NH3 + 2-Oxobutyrate  (cytosol)
   Genes: WP_101614574.1

15. O-acetyl-L-homoserine:hydrogen sulfide S-(3-amino-3-carboxypropyl)transferase, EC 2.5.1.49, 4.2.99.10
   H2S + O-Acetyl-L-homoserine → Acetate + Homocysteine  (cytosol)
   Genes: WP_101617312.1 or WP_101615299.1

16. L-Cysteine:2-oxoglutarate aminotransferase, EC 2.6.1.1, 2.6.1.3
   2-Oxoglutarate + L-Cysteine ⇌ Mercaptopyruvate + L-Glutamate  (cytosol)
   Genes: WP_101614475.1 or WP_165782767.1 or WP_101614991.1 or WP_133124931.1 or WP_101614831.1 or WP_101615953.1

17. S-Adenosylmethioninamine:putrescine 3-aminopropyltransferase, EC 2.5.1.16
   Putrescine + S-Adenosylmethioninamine → Spermidine + H+ + 5-Methylthioadenosine  (cytosol)
   Genes: WP_165782815.1

18. Succinyl-CoA:L-homoserine O-succinyltransferase, EC 2.3.1.46
   Succinyl-CoA + L-Homoserine → CoA + O-Succinyl-L-homoserine  (cytosol)
   Genes: WP_101615665.1

19. L-cysteine:2-oxoglutarate aminotransferase, EC 2.6.1.1
   2-Oxoglutarate + L-Cysteine → D-Glutamate + Mercaptopyruvate  (cytosol)

Subsystem: Cysteine and methionine metabolism